Pathway: Naphthalene degradation - Pseudomonas aeruginosa B136-33
KEGG pathway psg00626
Organism: Pseudomonas aeruginosa B136-33 (Prokaryotes > Bacteria > other Gammaproteobacteria > Pseudomonas)
The steps and any description are KEGG's general ones. This genome's genes are matched to them by orthology.
Class: Metabolism > Xenobiotics biodegradation and metabolism

## Reactions
* 1-Hydroxymethylnaphthalene => 1-Naphthaldehyde. 1-Hydroxymethylnaphthalene + NAD+ <=> 1-Naphthaldehyde + NADH + H+ (R06917, EC 1.1.1.1). Catalysed by S-(hydroxymethyl)glutathione dehydrogenase / alcohol dehydrogenase: G655_06650; alcohol dehydrogenase, propanol-preferring: G655_28540.
* (2-Naphthyl)methanol => 2-Naphthaldehyde. (2-Naphthyl)methanol + NAD+ <=> 2-Naphthaldehyde + NADH + H+ (R06927, EC 1.1.1.1). Catalysed by S-(hydroxymethyl)glutathione dehydrogenase / alcohol dehydrogenase: G655_06650; alcohol dehydrogenase, propanol-preferring: G655_28540.
